One subsystem of AGORA2 Cutibacterium acnes HL020PA1, a genome-scale metabolic model of Cutibacterium acnes HL020PA1, version 2.01: 4 reactions and 14 genes.

reaction | equation | compartment | EC | gene rule | PMID
NADH:asparagusate oxidoreductase | Asparagusate + H+ + NADH <-> 3-Mercapto-2-mercaptomethylpropanoate + NAD+ | cytosol | - | WP_002517098.1 | -
NADPH protein-disulfide oxidoreductase | NADP+ + Protein dithiol <-> H+ + NADPH + Protein disulfide | cytosol | - | HMPREF9563_RS06285 or HMPREF9563_RS00450 or HMPREF9563_RS08070 or HMPREF9563_RS01030 or HMPREF9563_RS05890 or HMPREF9563_RS07235 or HMPREF9563_RS07190 or HMPREF9563_RS02140 or HMPREF9563_RS10570 | -
triphosphoribosyl-dephospho-CoA synthase | ATP + Dephospho-CoA + H+ <-> Adenine + 2-(5-triphosphoribosyl)-3-dephospho-CoA | cytosol | - | WP_002514629.1 or HMPREF9563_RS07645 or HMPREF9563_RS03095 | -
Peptide-methionine thioredoxin-disulfide S-oxidoreductase | H2O + Peptide-L-methionine + Oxidized thioredoxin <-> Peptide-L-methionine (R)-S-oxide + Reduced thioredoxin | cytosol | - | HMPREF9563_RS03445 | -

Subsystem: Others